# Cardiolipin Biosynthesis CL(14:0/18:2(9Z,12Z)/20:2(11Z,14Z)/18:2(9Z,12Z)) (PW202883)

Organism: Homo sapiens
Category: Metabolic

## Summary
Cardiolipin (CL) is an important component of the inner mitochondrial membrane where it constitutes about 20% of the total lipid composition. It is essential for the optimal function of numerous enzymes that are involved in mitochondrial energy metabolism (Wikipedia). Cardiolipin biosynthesis occurs mainly in the mitochondria, but there also exists an alternative synthesis route for CDP-diacylglycerol that takes place in the endoplasmic reticulum. This second route may supplement this pathway. All membrane-localized enzymes are coloured dark green in the image. First, dihydroxyacetone phosphate (or glycerone phosphate) from glycolysis is used by the cytosolic enzyme glycerol-3-phosphate dehydrogenase [NAD(+)] to synthesize sn-glycerol 3-phosphate. Second, the mitochondrial outer membrane enzyme glycerol-3-phosphate acyltransferase esterifies an acyl-group to the sn-1 position of sn-glycerol 3-phosphate to form 1-acyl-sn-glycerol 3-phosphate (lysophosphatidic acid or LPA). Third, the enzyme 1-acyl-sn-glycerol-3-phosphate acyltransferase converts LPA into phosphatidic acid (PA or 1,2-diacyl-sn-glycerol 3-phosphate) by esterifying an acyl-group to the sn-2 position of the glycerol backbone. PA is then transferred to the inner mitochondrial membrane to continue cardiolipin synthesis. Fourth, magnesium-dependent phosphatidate cytidylyltransferase catalyzes the conversion of PA into CDP-diacylglycerol. Fifth, CDP-diacylglycerol--glycerol-3-phosphate 3-phosphatidyltransferase synthesizes phosphatidylglycerophosphate (PGP). Sixth, phosphatidylglycerophosphatase and protein-tyrosine phosphatase dephosphorylates PGP to form phosphatidylglycerol (PG). Last, cardiolipin synthase catalyzes the synthesis of cardiolipin by transferring a phosphatidyl group from a second CDP-diacylglycerol to PG. It requires a divalent metal cation cofactor.

## Proteins
Glycerol-3-phosphate dehydrogenase [NAD(+)], cytoplasmic (GPD1, P21695); 1-Acyl-sn-glycerol-3-phosphate acyltransferase epsilon (AGPAT5, Q9NUQ2); Phosphatidate cytidylyltransferase 2 (CDS2, O95674); CDP-diacylglycerol--glycerol-3-phosphate 3-phosphatidyltransferase, mitochondrial (PGS1, Q32NB8); Phosphatidylglycerophosphatase and protein-tyrosine phosphatase 1 (PTPMT1, Q8WUK0); Cardiolipin synthase (CRLS1, Q9UJA2); Glycerol-3-phosphate acyltransferase

## Genes in the diagram
GPAM

## Metabolites
CDP-DG(14:0/18:2(9Z,12Z)); CDP-DG(20:2(11Z,14Z)/18:2(9Z,12Z)); Coenzyme A; Cytidine monophosphate; Cytidine triphosphate; Dihydroxyacetone phosphate; Glycerol 3-phosphate; Hydrogen Ion; Linoleoyl-CoA; LysoPA(14:0/0:0); NAD; NADH; PA(14:0/18:2(9Z,12Z)); PG(16:0/16:0); PGP(14:0/18:2(9Z,12Z)); Phosphate; Pyrophosphate; Tetradecanoyl-CoA ; Water

## Reactions among these elements
1. Dihydroxyacetone phosphate + NADH => Glycerol 3-phosphate + NAD; enzyme: Glycerol-3-phosphate dehydrogenase [NAD(+)], cytoplasmic (GPD1)
2. CDP-DG(14:0/18:2(9Z,12Z)) + Glycerol 3-phosphate => PGP(14:0/18:2(9Z,12Z)) + Cytidine monophosphate; enzyme: CDP-diacylglycerol--glycerol-3-phosphate 3-phosphatidyltransferase, mitochondrial
3. Tetradecanoyl-CoA  + Glycerol 3-phosphate => Coenzyme A + LysoPA(14:0/0:0); enzyme: Glycerol-3-phosphate acyltransferase (GPAM), glycerol-3-phosphate acyltransferase
4. LysoPA(14:0/0:0) + Linoleoyl-CoA => Coenzyme A + PA(14:0/18:2(9Z,12Z)); enzyme: 1-Acyl-sn-glycerol-3-phosphate acyltransferase epsilon

## References
PMID 16678169, PMID 21173190, PMID 22409430, PMID 16460752